blankName (saracardoso/Metabolic_Models): Transport reactions (part 14 of 23)
Organism: Homo sapiens
4034 reactions and 586 genes.

2225. MAR08588
   maltose [cytosol] → maltose [lysosome] Closed in the default model.

2226. MAR08590
   maltotriose [cytosol] → maltotriose [lysosome] Closed in the default model.

2227. MAR08753
   methanol [cytosol] → methanol [lysosome]
   Rhea 34874, 34871; MetaNetX MNXR101464 Closed in the default model.

2228. MAR08765
   galactose [lysosome] → galactose [cytosol]
   MetaNetX MNXR100035

2229. MAR04858
   galactose [cytosol] ⇌ galactose [extracellular]
   Genes: SLC2A3 or SLC2A1 or SLC2A8 or SLC2A2 or SLC2A10
   Evidence: PMID 11780753, 11882499, 12750891, 16669350, 1701966, 3399500
   MetaNetX MNXR100025

2230. MAR08876
   galactose [extracellular] + Na+ [extracellular] → galactose [cytosol] + Na+ [cytosol]
   Genes: SLC5A9
   MetaNetX MNXR100017 Closed in the default model.

2231. MAR08877
   galactose [extracellular] + 2 Na+ [extracellular] → galactose [cytosol] + 2 Na+ [cytosol]
   Genes: SLC5A1
   MetaNetX MNXR100025 Closed in the default model.

2232. Transport of D-Galactose from Extracellular Space to Cytosol of Mucosal Cells in Small Intestine
   ATP [cytosol] + galactose [extracellular] + H2O [cytosol] + 2 Na+ [extracellular] → ADP [cytosol] + galactose [cytosol] + H+ [cytosol] + 2 Na+ [cytosol] + Pi [cytosol]
   Genes: SLC5A1
   Evidence: PMID 20522896, 14642859
   MetaNetX MNXR100011 Closed in the default model.

2233. D-Galactose Transport via Proton Symport, EC 2.4.1.92
   galactose [extracellular] + 2 H+ [extracellular] → galactose [cytosol] + 2 H+ [cytosol]
   Genes: SLC5A1
   Evidence: PMID 11024018, 11034615, 12748858, 2490366, 8063771
   MetaNetX MNXR100027 Closed in the default model.

2234. MAR08858
   UDP [cytosol] ⇌ UDP [lysosome]
   MetaNetX MNXR105076

2235. MAR08875
   6-deoxy-L-galactose [lysosome] → 6-deoxy-L-galactose [cytosol]
   MetaNetX MNXR99706

2236. MAR08885
   glucose [lysosome] → glucose [cytosol]
   MetaNetX MNXR100188

2237. MAR05029
   glucose [cytosol] → glucose [extracellular]
   Genes: SLC2A3 or SLC2A9 or SLC2A1 or SLC2A11 or SLC2A8 or SLC5A2 or SLC2A5 or SLC2A12 or SLC2A6 or SLC2A2 or SLC2A14 or SLC2A4 or SLC2A7 or SLC2A10
   Evidence: PMID 11780753, 11780754, 11882499, 16314530, 16669350, 9770484
   MetaNetX MNXR100238 Closed in the default model.

2238. MAR05450
   glucose [extracellular] + Na+ [extracellular] → glucose [cytosol] + Na+ [cytosol]
   Genes: SLC5A9 or SLC5A2 or SLC5A12 or SLC5A10 or SLC5A11
   Evidence: PMID 12748858
   MetaNetX MNXR100240 Closed in the default model.

2239. MAR07675
   glucose [cytosol] ⇌ glucose [Golgi apparatus]
   Genes: SLC2A1
   MetaNetX MNXR100188

2240. MAR05027
   glucose [cytosol] → glucose [endoplasmic reticulum]
   Genes: SLC2A1
   Evidence: PMID 11780753, 11780754, 11882499, 16314530, 16669350, 9770484
   MetaNetX MNXR100188 Closed in the default model.

2241. Glucose Transport via Membrane Vesicle, EC 3.2.1.31
   glucose [endoplasmic reticulum] → glucose [extracellular]
   Evidence: PMID 11882499
   MetaNetX MNXR100188

2242. MAR08884
   glucose [extracellular] + 2 Na+ [extracellular] → glucose [cytosol] + 2 Na+ [cytosol]
   Genes: SLC5A1
   MetaNetX MNXR100241 Closed in the default model.

2243. Transport of D-Glucose  via Proton Symport, EC 3.2.1.50
   glucose [extracellular] + 2 H+ [extracellular] → glucose [cytosol] + 2 H+ [cytosol]
   Genes: SLC5A1
   Evidence: PMID 11024018, 11034615, 12748858, 2490366, 8063771
   MetaNetX MNXR100239 Closed in the default model.

2244. Transport of D-Glucose from Extracellular Space to Cytosol of Mucosal Cells in Small Intestine
   ATP [cytosol] + glucose [extracellular] + H2O [cytosol] + 2 Na+ [extracellular] → ADP [cytosol] + glucose [cytosol] + H+ [cytosol] + 2 Na+ [cytosol] + Pi [cytosol]
   Genes: SLC5A1
   Evidence: PMID 20522896, 14642859
   MetaNetX MNXR100225 Closed in the default model.

2245. MAR08908
   H+ [cytosol] + L-iduronic acid [cytosol] ⇌ H+ [lysosome] + L-iduronic acid [lysosome]
   Genes: SLC17A5
   MetaNetX MNXR100806

2246. MAR09672
   fatty acid pool [lysosome] → fatty acid pool [cytosol]

2247. MAR08720
   fatty acid pool [cytosol] → fatty acid pool [extracellular]
   MetaNetX MNXR103996 Closed in the default model.

2248. fatty acid pool transport (Cytosol to Peroxisome)
   fatty acid pool [cytosol] ⇌ fatty acid pool [peroxisome]

2249. MAR00612
   CDP-diacylglycerol-LD-PI pool [lysosome] → CDP-diacylglycerol-LD-PI pool [endoplasmic reticulum] Closed in the default model.

2250. MAR04961
   N-acetylglucosamine [lysosome] → N-acetylglucosamine [endoplasmic reticulum]
   Evidence: PMID 3988731, 6706970, 7050120 Closed in the default model.

2251. MAR05250
   PI pool [lysosome] → PI pool [endoplasmic reticulum] Closed in the default model.

2252. MAR05251
   PC-LD pool [lysosome] → PC-LD pool [endoplasmic reticulum] Closed in the default model.

2253. MAR05252
   PE-LD pool [lysosome] → PE-LD pool [endoplasmic reticulum] Closed in the default model.

2254. Transport of Lysophosphatidylethanolamine
   2 PE-LD pool [cytosol] ⇌ 2 PE-LD pool [endoplasmic reticulum]
   Genes: FABP1
   Evidence: PMID 9555061, 18511927, 9054409, 9082452, 19019918

2255. MAR05253
   PS-LD pool [lysosome] → PS-LD pool [endoplasmic reticulum] Closed in the default model.

2256. MAR05255
   2-lysolecithin pool [lysosome] → 2-lysolecithin pool [endoplasmic reticulum] Closed in the default model.

2257. MAR09738
   (10Z)-heptadecenoic acid [lysosome] → (10Z)-heptadecenoic acid [cytosol] Closed in the default model.

2258. MAR09739
   (11Z,14Z)-eicosadienoic acid [lysosome] → (11Z,14Z)-eicosadienoic acid [cytosol] Closed in the default model.

2259. MAR09740
   (11Z,14Z,17Z)-eicosatrienoic acid [lysosome] → (11Z,14Z,17Z)-eicosatrienoic acid [cytosol] Closed in the default model.

2260. MAR09741
   (13Z)-eicosenoic acid [lysosome] → (13Z)-eicosenoic acid [cytosol] Closed in the default model.

2261. MAR09742
   (13Z)-octadecenoic acid [lysosome] → (13Z)-octadecenoic acid [cytosol] Closed in the default model.

2262. MAR09743
   (13Z,16Z)-docosadienoic acid [lysosome] → (13Z,16Z)-docosadienoic acid [cytosol] Closed in the default model.

2263. MAR09744
   (4Z,7Z,10Z,13Z,16Z)-DPA [lysosome] → (4Z,7Z,10Z,13Z,16Z)-DPA [cytosol] Closed in the default model.

2264. MAR09745
   (6Z,9Z)-octadecadienoic acid [lysosome] → (6Z,9Z)-octadecadienoic acid [cytosol] Closed in the default model.

2265. MAR09746
   (6Z,9Z,12Z,15Z,18Z)-TPA [lysosome] → (6Z,9Z,12Z,15Z,18Z)-TPA [cytosol] Closed in the default model.

2266. MAR09747
   (6Z,9Z,12Z,15Z,18Z,21Z)-THA [lysosome] → (6Z,9Z,12Z,15Z,18Z,21Z)-THA [cytosol] Closed in the default model.

2267. MAR09748
   (7Z)-octadecenoic acid [lysosome] → (7Z)-octadecenoic acid [cytosol] Closed in the default model.

2268. MAR09749
   (7Z)-tetradecenoic acid [lysosome] → (7Z)-tetradecenoic acid [cytosol] Closed in the default model.

2269. MAR09750
   (9E)-tetradecenoic acid [lysosome] → (9E)-tetradecenoic acid [cytosol] Closed in the default model.

2270. MAR09751
   (9Z,12Z,15Z,18Z)-TTA [lysosome] → (9Z,12Z,15Z,18Z)-TTA [cytosol] Closed in the default model.

2271. MAR09752
   (9Z,12Z,15Z,18Z,21Z)-TPA [lysosome] → (9Z,12Z,15Z,18Z,21Z)-TPA [cytosol] Closed in the default model.

2272. MAR09753
   10,13,16,19-docosatetraenoic acid [lysosome] → 10,13,16,19-docosatetraenoic acid [cytosol] Closed in the default model.

2273. MAR09754
   10,13,16-docosatriynoic acid [lysosome] → 10,13,16-docosatriynoic acid [cytosol] Closed in the default model.

2274. MAR09755
   12,15,18,21-tetracosatetraenoic acid [lysosome] → 12,15,18,21-tetracosatetraenoic acid [cytosol] Closed in the default model.

2275. MAR09756
   13,16,19-docosatrienoic acid [lysosome] → 13,16,19-docosatrienoic acid [cytosol] Closed in the default model.

2276. MAR09757
   7-palmitoleic acid [lysosome] → 7-palmitoleic acid [cytosol] Closed in the default model.

2277. MAR09758
   8,11-eicosadienoic acid [lysosome] → 8,11-eicosadienoic acid [cytosol] Closed in the default model.

2278. MAR09759
   9-eicosenoic acid [lysosome] → 9-eicosenoic acid [cytosol] Closed in the default model.

2279. MAR09760
   9-heptadecylenic acid [lysosome] → 9-heptadecylenic acid [cytosol] Closed in the default model.

2280. MAR09761
   adrenic acid [lysosome] → adrenic acid [cytosol] Closed in the default model.

2281. MAR09762
   arachidonate [lysosome] → arachidonate [cytosol] Closed in the default model.

2282. MAR09763
   behenic acid [lysosome] → behenic acid [cytosol] Closed in the default model.

2283. MAR09764
   cerotic acid [lysosome] → cerotic acid [cytosol] Closed in the default model.

2284. MAR09765
   cis-cetoleic acid [lysosome] → cis-cetoleic acid [cytosol] Closed in the default model.

2285. MAR09766
   cis-erucic acid [lysosome] → cis-erucic acid [cytosol] Closed in the default model.

2286. MAR09767
   cis-gondoic acid [lysosome] → cis-gondoic acid [cytosol] Closed in the default model.

2287. MAR09768
   cis-vaccenic acid [lysosome] → cis-vaccenic acid [cytosol] Closed in the default model.

2288. MAR09769
   DHA [lysosome] → DHA [cytosol] Closed in the default model.

2289. MAR09770
   dihomo-gamma-linolenate [lysosome] → dihomo-gamma-linolenate [cytosol] Closed in the default model.

2290. MAR09771
   DPA [lysosome] → DPA [cytosol] Closed in the default model.

2291. MAR09772
   eicosanoate [lysosome] → eicosanoate [cytosol] Closed in the default model.

2292. MAR09773
   elaidate [lysosome] → elaidate [cytosol] Closed in the default model.

2293. MAR09774
   EPA [lysosome] → EPA [cytosol] Closed in the default model.

2294. MAR09775
   gamma-linolenate [lysosome] → gamma-linolenate [cytosol] Closed in the default model.

2295. MAR09776
   henicosanoic acid [lysosome] → henicosanoic acid [cytosol] Closed in the default model.

2296. MAR09777
   lauric acid [lysosome] → lauric acid [cytosol] Closed in the default model.

2297. MAR09778
   lignocerate [lysosome] → lignocerate [cytosol] Closed in the default model.

2298. MAR09779
   linoleate [lysosome] → linoleate [cytosol] Closed in the default model.

2299. MAR09780
   linolenate [lysosome] → linolenate [cytosol] Closed in the default model.

2300. MAR09781
   margaric acid [lysosome] → margaric acid [cytosol] Closed in the default model.

2301. MAR09782
   mead acid [lysosome] → mead acid [cytosol] Closed in the default model.

2302. MAR09783
   myristic acid [lysosome] → myristic acid [cytosol] Closed in the default model.

2303. MAR09784
   nervonic acid [lysosome] → nervonic acid [cytosol] Closed in the default model.

2304. MAR00339
   ATP [cytosol] + H2O [cytosol] + nervonic acid [cytosol] → ADP [cytosol] + H+ [cytosol] + nervonic acid [extracellular] + Pi [cytosol]
   Genes: ABCA1 Closed in the default model.

2305. MAR00336
   nervonic acid [extracellular] → nervonic acid [cytosol]
   Genes: SLC27A6 or FABP3 or SLC27A1 or CD36 or SLC27A3 or FABP2 or FABP1 or FABP7 or FABP5 or SLC27A4 or FABP6 or FABP4 or FABP12 or FABP9

2306. MAR08947, EC 6.2.1.-
   Na+ [extracellular] + nervonic acid [extracellular] → Na+ [cytosol] + nervonic acid [cytosol]
   Genes: SLC27A6 or SLC27A1 or SLC27A3 or SLC27A4
   MetaNetX MNXR99460 Closed in the default model.

2307. Transport of 15-Tetracosenoate, Diffusion
   ATP [cytosol] + H2O [cytosol] + nervonic acid [extracellular] → ADP [cytosol] + H+ [cytosol] + nervonic acid [cytosol] + Pi [cytosol]
   Genes: SLC27A5 or SLC27A6 or SLC27A1 or SLC27A2 or SLC27A3 or SLC27A4
   Evidence: PMID 16868315, 17901542, 16357361, 17495600 Closed in the default model.

2308. MAR09785
   nonadecylic acid [lysosome] → nonadecylic acid [cytosol] Closed in the default model.

2309. MAR00281
   ATP [cytosol] + H2O [cytosol] + nonadecylic acid [cytosol] → ADP [cytosol] + H+ [cytosol] + nonadecylic acid [extracellular] + Pi [cytosol]
   Genes: ABCA1 Closed in the default model.

2310. MAR00278
   nonadecylic acid [extracellular] → nonadecylic acid [cytosol]
   Genes: SLC27A6 or FABP3 or SLC27A1 or CD36 or SLC27A3 or FABP2 or FABP1 or FABP7 or FABP5 or SLC27A4 or FABP6 or FABP4 or FABP12 or FABP9

2311. MAR09786
   oleate [lysosome] → oleate [cytosol] Closed in the default model.

2312. MAR00265
   ATP [cytosol] + H2O [cytosol] + oleate [cytosol] → ADP [cytosol] + H+ [cytosol] + oleate [extracellular] + Pi [cytosol]
   Genes: ABCA1
   Evidence: PMID 16858612
   MetaNetX MNXR105488

2313. MAR00262
   oleate [extracellular] → oleate [cytosol]
   Genes: SLC27A6 or FABP3 or SLC27A1 or CD36 or SLC27A3 or FABP2 or FABP1 or FABP7 or FABP5 or SLC27A4 or FABP6 or FABP4 or FABP12 or FABP9
   Evidence: PMID 12883891, 12856180, 11023036, 1554704, 18021224, 4553030, 793184, 8725559, 8781017, 12739169
   MetaNetX MNXR99110 Closed in the default model.

2314. MAR08940, EC 6.2.1.-
   Na+ [extracellular] + oleate [extracellular] → Na+ [cytosol] + oleate [cytosol]
   Genes: SLC27A6 or SLC27A1 or SLC27A3 or SLC27A4
   MetaNetX MNXR99453 Closed in the default model.

2315. Uptake of Octadecenoate
   ATP [cytosol] + CoA [cytosol] + oleate [extracellular] → AMP [cytosol] + oleoyl-CoA [cytosol] + PPi [cytosol]
   Genes: SLC27A4
   Evidence: PMID 10518211, 20086080, 12856180, 26635907
   MetaNetX MNXR102175 Closed in the default model.

2316. Fatty Acid Intracellular Transport
   oleoyl-CoA [cytosol] ⇌ oleoyl-CoA [peroxisome]
   MetaNetX MNXR102156

2317. Postulated Transport Reaction, EC 2.3.1.86
   oleoyl-CoA [cytosol] ⇌ oleoyl-CoA [mitochondria]
   MetaNetX MNXR102156

2318. MAR09787
   omega-3-arachidonic acid [lysosome] → omega-3-arachidonic acid [cytosol] Closed in the default model.

2319. MAR00359
   ATP [cytosol] + H2O [cytosol] + omega-3-arachidonic acid [cytosol] → ADP [cytosol] + H+ [cytosol] + omega-3-arachidonic acid [extracellular] + Pi [cytosol]
   Genes: ABCA1 Closed in the default model.

2320. MAR00356
   omega-3-arachidonic acid [extracellular] → omega-3-arachidonic acid [cytosol]
   Genes: SLC27A6 or FABP3 or SLC27A1 or CD36 or SLC27A3 or FABP2 or FABP1 or FABP7 or FABP5 or SLC27A4 or FABP6 or FABP4 or FABP12 or FABP9

2321. MAR09788
   palmitate [lysosome] → palmitate [cytosol] Closed in the default model.

2322. MAR09789
   palmitolate [lysosome] → palmitolate [cytosol] Closed in the default model.

2323. MAR09790
   pentadecylic acid [lysosome] → pentadecylic acid [cytosol] Closed in the default model.

2324. MAR00215
   ATP [cytosol] + H2O [cytosol] + pentadecylic acid [cytosol] → ADP [cytosol] + H+ [cytosol] + pentadecylic acid [extracellular] + Pi [cytosol]
   Genes: ABCA1 Closed in the default model.

2325. MAR00212
   pentadecylic acid [extracellular] → pentadecylic acid [cytosol]
   Genes: SLC27A6 or FABP3 or SLC27A1 or CD36 or SLC27A3 or FABP2 or FABP1 or FABP7 or FABP5 or SLC27A4 or FABP6 or FABP4 or FABP12 or FABP9

2326. MAR09791
   physeteric acid [lysosome] → physeteric acid [cytosol] Closed in the default model.

2327. MAR00211
   ATP [cytosol] + H2O [cytosol] + physeteric acid [cytosol] → ADP [cytosol] + H+ [cytosol] + physeteric acid [extracellular] + Pi [cytosol]
   Genes: ABCA1 Closed in the default model.

2328. MAR00208
   physeteric acid [extracellular] → physeteric acid [cytosol]
   Genes: SLC27A6 or FABP3 or SLC27A1 or CD36 or SLC27A3 or FABP2 or FABP1 or FABP7 or FABP5 or SLC27A4 or FABP6 or FABP4 or FABP12 or FABP9

2329. MAR09792
   stearate [lysosome] → stearate [cytosol] Closed in the default model.

2330. MAR00253
   ATP [cytosol] + H2O [cytosol] + stearate [cytosol] → ADP [cytosol] + H+ [cytosol] + Pi [cytosol] + stearate [extracellular]
   Genes: ABCA1
   Evidence: PMID 16858612
   MetaNetX MNXR105489

2331. MAR00248
   stearate [extracellular] → stearate [cytosol]
   Genes: SLC27A6 or FABP3 or SLC27A1 or CD36 or SLC27A3 or FABP2 or FABP1 or FABP7 or FABP5 or SLC27A4 or FABP6 or FABP4 or FABP12 or FABP9
   Evidence: PMID 12883891, 12856180, 11023036, 1554704, 18021224, 4553030, 793184, 8725559, 8781017, 12739169
   MetaNetX MNXR104604 Closed in the default model.

2332. MAR08941, EC 6.2.1.-
   Na+ [extracellular] + stearate [extracellular] → Na+ [cytosol] + stearate [cytosol]
   Genes: SLC27A6 or SLC27A1 or SLC27A3 or SLC27A4
   MetaNetX MNXR99454 Closed in the default model.

2333. Uptake of Octadecanoate (N-C18:0)
   ATP [cytosol] + CoA [cytosol] + stearate [extracellular] → AMP [cytosol] + PPi [cytosol] + stearoyl-CoA [cytosol]
   Evidence: PMID 10518211, 20086080, 12856180, 26635907
   MetaNetX MNXR102141 Closed in the default model.

2334. Fatty Acid Intracellular Transport, EC 2.4.99.7
   stearoyl-CoA [cytosol] → stearoyl-CoA [peroxisome]
   MetaNetX MNXR104598 Closed in the default model.

2335. Transport of Stearoyl Coenzyme A from Cytosol to Peroxisomes
   ATP [cytosol] + H2O [cytosol] + stearoyl-CoA [cytosol] → ADP [cytosol] + H+ [cytosol] + Pi [cytosol] + stearoyl-CoA [peroxisome]
   Genes: ABCD1
   MetaNetX MNXR104597 Closed in the default model.

2336. MAR09793
   stearidonic acid [lysosome] → stearidonic acid [cytosol]
   Genes: SLC27A5 Closed in the default model.

2337. MAR00355
   ATP [cytosol] + H2O [cytosol] + stearidonic acid [cytosol] → ADP [cytosol] + H+ [cytosol] + Pi [cytosol] + stearidonic acid [extracellular]
   Genes: ABCA1 Closed in the default model.

2338. MAR00352
   stearidonic acid [extracellular] → stearidonic acid [cytosol]
   Genes: SLC27A6 or FABP3 or SLC27A1 or CD36 or SLC27A3 or FABP2 or FABP1 or FABP7 or FABP5 or SLC27A4 or FABP6 or FABP4 or FABP12 or FABP9

2339. MAR09794
   tricosanoic acid [lysosome] → tricosanoic acid [cytosol] Closed in the default model.

2340. MAR00329
   ATP [cytosol] + H2O [cytosol] + tricosanoic acid [cytosol] → ADP [cytosol] + H+ [cytosol] + Pi [cytosol] + tricosanoic acid [extracellular]
   Genes: ABCA1

2341. MAR00326
   tricosanoic acid [extracellular] → tricosanoic acid [cytosol]
   Genes: SLC27A6 or FABP3 or SLC27A1 or CD36 or SLC27A3 or FABP2 or FABP1 or FABP7 or FABP5 or SLC27A4 or FABP6 or FABP4 or FABP12 or FABP9 Closed in the default model.

2342. MAR09795
   tridecylic acid [lysosome] → tridecylic acid [cytosol] Closed in the default model.

2343. MAR00194
   ATP [cytosol] + H2O [cytosol] + tridecylic acid [cytosol] → ADP [cytosol] + H+ [cytosol] + Pi [cytosol] + tridecylic acid [extracellular]
   Genes: ABCA1 Closed in the default model.

2344. MAR00191
   tridecylic acid [extracellular] → tridecylic acid [cytosol]
   Genes: SLC27A6 or FABP3 or SLC27A1 or CD36 or SLC27A3 or FABP2 or FABP1 or FABP7 or FABP5 or SLC27A4 or FABP6 or FABP4 or FABP12 or FABP9

2345. MAR09796
   ximenic acid [lysosome] → ximenic acid [cytosol] Closed in the default model.

2346. MAR00347
   ATP [cytosol] + H2O [cytosol] + ximenic acid [cytosol] → ADP [cytosol] + H+ [cytosol] + Pi [cytosol] + ximenic acid [extracellular]
   Genes: ABCA1 Closed in the default model.

2347. MAR00344
   ximenic acid [extracellular] → ximenic acid [cytosol]
   Genes: SLC27A6 or FABP3 or SLC27A1 or CD36 or SLC27A3 or FABP2 or FABP1 or FABP7 or FABP5 or SLC27A4 or FABP6 or FABP4 or FABP12 or FABP9

2348. MAR00731
   ceramide pool [cytosol] → ceramide pool [Golgi apparatus]
   Genes: CERT1 Closed in the default model.

2349. MAR00732
   CoA [cytosol] → CoA [Golgi apparatus]
   MetaNetX MNXR96815 Closed in the default model.

2350. MAR00918
   UDP-galactose [cytosol] + UMP [Golgi apparatus] ⇌ UDP-galactose [Golgi apparatus] + UMP [cytosol]
   Genes: SLC35A3 or SLC35D2 or SLC35B4 or SLC35D2-HSD17B3
   MetaNetX MNXR105067

2351. MAR07715
   UMP [cytosol] → UMP [lysosome]
   Rhea 27929, 27926 Closed in the default model.

2352. MAR07204
   UDP-glucuronate [cytosol] + UMP [Golgi apparatus] ⇌ UDP-glucuronate [Golgi apparatus] + UMP [cytosol]
   MetaNetX MNXR105065

2353. MAR07433
   UDP-N-acetyl-D-galactosamine [cytosol] + UMP [Golgi apparatus] ⇌ UDP-N-acetyl-D-galactosamine [Golgi apparatus] + UMP [cytosol]
   Genes: SLC35A2
   MetaNetX MNXR105081

2354. MAR07434
   UDP-N-acetylglucosamine [cytosol] + UMP [Golgi apparatus] ⇌ UDP-N-acetylglucosamine [Golgi apparatus] + UMP [cytosol]
   Genes: SLC35D2 or SLC35D2-HSD17B3
   MetaNetX MNXR105086

2355. MAR04879
   UDP-glucose [cytosol] + UMP [endoplasmic reticulum] ⇌ UDP-glucose [endoplasmic reticulum] + UMP [cytosol]
   Evidence: PMID 9759482
   MetaNetX MNXR105067

2356. MAR04880
   UDP-glucuronate [cytosol] + UMP [endoplasmic reticulum] ⇌ UDP-glucuronate [endoplasmic reticulum] + UMP [cytosol]
   Genes: SLC35D1
   Evidence: PMID 9759482
   MetaNetX MNXR105065

2357. MAR08859
   UMP [cytosol] → UMP [endoplasmic reticulum]
   Rhea 27929, 27926; MetaNetX MNXR105127 Closed in the default model.

2358. MAR04881
   UDP-N-acetylglucosamine [cytosol] + UMP [endoplasmic reticulum] → UDP-N-acetylglucosamine [endoplasmic reticulum] + UMP [cytosol]
   Genes: SLC35D2 or SLC35D2-HSD17B3
   Evidence: PMID 12759756, 17466261, 9759482
   MetaNetX MNXR105086

2359. MAR06385
   UDP-galactose [cytosol] + UMP [endoplasmic reticulum] → UDP-galactose [endoplasmic reticulum] + UMP [cytosol]
   Genes: SLC35A2
   Evidence: PMID 12759756
   MetaNetX MNXR105062

2360. MAR04892
   H2O [cytosol] ⇌ H2O [Golgi apparatus]
   Rhea 29670, 29667; MetaNetX MNXR98641

2361. MAR04955
   disialyl-T antigen [Golgi apparatus] → disialyl-T antigen [cytosol] Closed in the default model.

2362. MAR07173
   disialyl-T antigen [cytosol] → disialyl-T antigen [extracellular] Closed in the default model.

2363. MAR07201
   Xyl-L-Ser-[protein] [endoplasmic reticulum] → Xyl-L-Ser-[protein] [Golgi apparatus]
   MetaNetX MNXR105244

2364. MAR07431
   [protein]-L-serine [cytosol] → [protein]-L-serine [Golgi apparatus] Closed in the default model.

2365. MAR07437
   sialyl-Tn antigen [Golgi apparatus] → sialyl-Tn antigen [cytosol] Closed in the default model.

2366. MAR07184
   sialyl-Tn antigen [cytosol] → sialyl-Tn antigen [extracellular] Closed in the default model.

2367. MAR07693
   CMP [Golgi apparatus] + CMP-N-acetylneuraminate [cytosol] ⇌ CMP [cytosol] + CMP-N-acetylneuraminate [Golgi apparatus]
   Genes: SLC35A1
   MetaNetX MNXR96801

2368. MAR07740
   PAPS [cytosol] ⇌ PAPS [Golgi apparatus]
   Genes: SLC35B2
   MetaNetX MNXR102380

2369. MAR07743
   GDP [cytosol] + H+ [cytosol] → GDP [Golgi apparatus] + H+ [Golgi apparatus]
   Genes: KPNA6 or XPO7 or XPO6 Closed in the default model.

2370. MAR07793
   H+ [cytosol] ⇌ H+ [Golgi apparatus]
   Rhea 34982, 34979; MetaNetX MNXR100765

2371. MAR08084
   cGMP [cytosol] → cGMP [Golgi apparatus] Closed in the default model.

2372. MAR08086
   cAMP [cytosol] → cAMP [Golgi apparatus] Closed in the default model.

2373. MAR08146
   glucosylceramide pool [cytosol] → glucosylceramide pool [Golgi apparatus]
   Genes: CERT1
   MetaNetX MNXR96646 Closed in the default model.

2374. MAR08153
   gal-glcnac-gal-globoside [cytosol] → gal-glcnac-gal-globoside [Golgi apparatus]
   MetaNetX MNXR99935 Closed in the default model.

2375. MAR08157
   sialyl(1,3)-sialyl(2,6)-galactosylgloboside [cytosol] → sialyl(1,3)-sialyl(2,6)-galactosylgloboside [Golgi apparatus]
   MetaNetX MNXR95280 Closed in the default model.

2376. MAR08160
   sialyl(2,3)-sialyl(2,6)-galactosylgloboside [cytosol] → sialyl(2,3)-sialyl(2,6)-galactosylgloboside [Golgi apparatus]
   MetaNetX MNXR95282 Closed in the default model.

2377. MAR08163
   disialylgalactosylgloboside [cytosol] → disialylgalactosylgloboside [Golgi apparatus]
   MetaNetX MNXR95286 Closed in the default model.

2378. MAR08195
   beta-GalNAc-globoside [cytosol] → beta-GalNAc-globoside [Golgi apparatus]
   MetaNetX MNXR95254 Closed in the default model.

2379. MAR08199
   alpha-GalNAc-globoside [cytosol] → alpha-GalNAc-globoside [Golgi apparatus]
   MetaNetX MNXR95231 Closed in the default model.

2380. MAR08205
   D-galactosyl-N-acylsphingosine [cytosol] → D-galactosyl-N-acylsphingosine [Golgi apparatus]
   MetaNetX MNXR100014 Closed in the default model.

2381. MAR08207
   sulfatide galactocerebroside [cytosol] → sulfatide galactocerebroside [Golgi apparatus]
   MetaNetX MNXR104359 Closed in the default model.

2382. MAR08213
   digalactosylceramidesulfate [cytosol] → digalactosylceramidesulfate [Golgi apparatus]
   MetaNetX MNXR97466 Closed in the default model.

2383. MAR08215
   digalactosylceramide [cytosol] → digalactosylceramide [Golgi apparatus]
   MetaNetX MNXR97482 Closed in the default model.

2384. MAR08222
   fucosyl-galactosylgloboside [cytosol] → fucosyl-galactosylgloboside [Golgi apparatus]
   MetaNetX MNXR99705 Closed in the default model.

2385. MAR08230
   9-O-acetylated-GD3 [cytosol] → 9-O-acetylated-GD3 [Golgi apparatus]
   MetaNetX MNXR102104 Closed in the default model.

2386. MAR08232
   9-O-acetylated-GT3 [cytosol] → 9-O-acetylated-GT3 [Golgi apparatus]
   MetaNetX MNXR102106 Closed in the default model.

2387. MAR08241
   SM pool [cytosol] → SM pool [Golgi apparatus]
   MetaNetX MNXR104488 Closed in the default model.

2388. Vesicle Transport of Sphingomyelin from Golgi to Extracellular
   SM pool [Golgi apparatus] → SM pool [extracellular] Closed in the default model.

2389. Endocytosis of Sphingomyelin
   ATP [lysosome] + H2O [lysosome] + SM pool [extracellular] → ADP [lysosome] + H+ [lysosome] + Pi [lysosome] + SM pool [lysosome] Closed in the default model.

2390. MAR08252
   galgalgalthcrm heparan sulfate [cytosol] → galgalgalthcrm heparan sulfate [Golgi apparatus]
   MetaNetX MNXR99974 Closed in the default model.

2391. MAR08265
   fucacgalfucgalacglcgalgluside heparan sulfate [cytosol] → fucacgalfucgalacglcgalgluside heparan sulfate [Golgi apparatus]
   MetaNetX MNXR99685 Closed in the default model.

2392. MAR08269
   fucgalfucgalacglcgalgluside heparan sulfate [cytosol] → fucgalfucgalacglcgalgluside heparan sulfate [Golgi apparatus]
   MetaNetX MNXR99700 Closed in the default model.

2393. MAR08272
   glycolipid [cytosol] → glycolipid [Golgi apparatus]
   MetaNetX MNXR99680 Closed in the default model.

2394. MAR08282
   galfuc12gal14acglcgalgluside heparan sulfate [cytosol] → galfuc12gal14acglcgalgluside heparan sulfate [Golgi apparatus]
   MetaNetX MNXR99968 Closed in the default model.

2395. MAR08289
   type III A glycolipid [cytosol] → type III A glycolipid [Golgi apparatus]
   MetaNetX MNXR95237 Closed in the default model.

2396. MAR08296
   type IIIAb [cytosol] → type IIIAb [Golgi apparatus]
   MetaNetX MNXR95239 Closed in the default model.

2397. MAR08299
   galfucgalacglcgal14acglcgalgluside heparan sulfate [cytosol] → galfucgalacglcgal14acglcgalgluside heparan sulfate [Golgi apparatus]
   MetaNetX MNXR99970 Closed in the default model.

2398. Blood Group Intracellular Transport, EC 3.2.1.23
   galfucgalacglcgal14acglcgalgluside heparan sulfate [Golgi apparatus] → G00083 [cytosol]
   MetaNetX MNXR99968 Closed in the default model.

2399. MAR09646
   G00083 [cytosol] → G00083 [extracellular] Closed in the default model.

2400. MAR08303
   galgalfucfucgalacglcgalacglcgal14acglcgalgluside heparan sulfate [cytosol] → galgalfucfucgalacglcgalacglcgal14acglcgalgluside heparan sulfate [Golgi apparatus]
   MetaNetX MNXR99972 Closed in the default model.

2401. MAR08310
   fucfucfucgalacglc13galacglcgal14acglcgalgluside heparan sulfate [cytosol] → fucfucfucgalacglc13galacglcgal14acglcgalgluside heparan sulfate [Golgi apparatus]
   MetaNetX MNXR99694 Closed in the default model.

2402. MAR08312
   fucfuc132galacglcgal14acglcgalgluside heparan sulfate [cytosol] → fucfuc132galacglcgal14acglcgalgluside heparan sulfate [Golgi apparatus]
   MetaNetX MNXR99692 Closed in the default model.

2403. MAR08314
   fucfucfucgalacglcgal14acglcgalgluside heparan sulfate [cytosol] → fucfucfucgalacglcgal14acglcgalgluside heparan sulfate [Golgi apparatus]
   MetaNetX MNXR99696 Closed in the default model.

2404. MAR08320
   IV3Neu5Ac,III4Fuc-Lc4Cer [cytosol] → IV3Neu5Ac,III4Fuc-Lc4Cer [Golgi apparatus]
   MetaNetX MNXR99686 Closed in the default model.

2405. MAR08323
   lacto-N-fucopentaosyl-III-ceramide [cytosol] → lacto-N-fucopentaosyl-III-ceramide [Golgi apparatus]
   MetaNetX MNXR99698 Closed in the default model.

2406. MAR08328
   3,8-LD1 [cytosol] → 3,8-LD1 [Golgi apparatus]
   MetaNetX MNXR95284 Closed in the default model.

2407. MAR08335
   III3Fuc-nLc6Cer [cytosol] → III3Fuc-nLc6Cer [Golgi apparatus]
   MetaNetX MNXR99676 Closed in the default model.

2408. MAR08338
   VI3NeuAc-nLc6Cer [cytosol] → VI3NeuAc-nLc6Cer [Golgi apparatus]
   MetaNetX MNXR95293 Closed in the default model.

2409. MAR08793
   PAP [Golgi apparatus] → PAP [cytosol]
   MetaNetX MNXR102382

2410. MAR08834
   Pi [Golgi apparatus] → Pi [cytosol]
   MetaNetX MNXR102871

2411. MAR08874
   IV3NeuAc,III3Fuc-nLc4Cer [cytosol] → IV3NeuAc,III3Fuc-nLc4Cer [Golgi apparatus]
   MetaNetX MNXR99684 Closed in the default model.

2412. MAR08880
   GD1beta [cytosol] ⇌ GD1beta [Golgi apparatus]
   MetaNetX MNXR100081

2413. MAR08882
   GD1c [cytosol] → GD1c [Golgi apparatus]
   MetaNetX MNXR100084 Closed in the default model.

2414. MAR08895
   GP1calpha [cytosol] → GP1calpha [Golgi apparatus]
   MetaNetX MNXR100394 Closed in the default model.

2415. MAR08897
   GP1c [cytosol] → GP1c [Golgi apparatus]
   MetaNetX MNXR100396 Closed in the default model.

2416. MAR08900
   GQ1balpha [cytosol] ⇌ GQ1balpha [Golgi apparatus]
   MetaNetX MNXR100424

2417. MAR08902
   GQ1b [cytosol] → GQ1b [Golgi apparatus]
   MetaNetX MNXR100426 Closed in the default model.

2418. MAR08904
   GT1a [cytosol] → GT1a [Golgi apparatus]
   MetaNetX MNXR100439 Closed in the default model.

2419. MAR08920
   mannose [Golgi apparatus] → mannose [cytosol]
   MetaNetX MNXR101402

2420. MAR09665
   AMP [Golgi apparatus] → AMP [cytosol] Closed in the default model.

2421. MAR09666
   phosphatidate-LD-PC pool [Golgi apparatus] → phosphatidate-LD-PC pool [cytosol] Closed in the default model.

2422. phosphatidate-LD-PC pool transport(Cytosol to Mitochondria)
   phosphatidate-LD-PC pool [cytosol] → phosphatidate-LD-PC pool [mitochondria] Closed in the default model.

2423. MAR09667
   n5m2masn [Golgi apparatus] → n5m2masn [cytosol] Closed in the default model.

2424. MAR09648
   n5m2masn [cytosol] → n5m2masn [extracellular] Closed in the default model.

2425. MAR09668
   glcnac-alpha-1,4-core 2 [Golgi apparatus] → glcnac-alpha-1,4-core 2 [cytosol] Closed in the default model.

2426. MAR09655
   glcnac-alpha-1,4-core 2 [cytosol] → glcnac-alpha-1,4-core 2 [extracellular] Closed in the default model.

2427. MAR09669
   core 5 [Golgi apparatus] → core 5 [cytosol] Closed in the default model.

2428. MAR09660
   core 5 [cytosol] → core 5 [extracellular] Closed in the default model.

2429. MAR09670
   core 7 [Golgi apparatus] → core 7 [cytosol] Closed in the default model.

2430. MAR09661
   core 7 [cytosol] → core 7 [extracellular] Closed in the default model.

2431. MAR09671
   core 8 [Golgi apparatus] → core 8 [cytosol] Closed in the default model.

2432. MAR09662
   core 8 [cytosol] → core 8 [extracellular] Closed in the default model.

2433. MAR07182
   G00032 [Golgi apparatus] → G00032 [extracellular] Closed in the default model.

2434. MAR07330
   G00022 [Golgi apparatus] → G00022 [extracellular] Closed in the default model.

2435. MAR07307
   (alpha-D-mannosyl)8-beta-D-mannosyl-diacetylchitobiosyl-L-asparagine (protein) [endoplasmic reticulum] → (alpha-D-mannosyl)8-beta-D-mannosyl-diacetylchitobiosyl-L-asparagine (protein) [Golgi apparatus]
   MetaNetX MNXR101324 Closed in the default model.

2436. MAR01809
   5beta-cholestan-3alpha,7alpha,12alpha-triol [cytosol] → 5beta-cholestan-3alpha,7alpha,12alpha-triol [endoplasmic reticulum]
   MetaNetX MNXR105242 Closed in the default model.

2437. MAR00730
   ceramide pool [cytosol] ⇌ ceramide pool [endoplasmic reticulum]
   Genes: VAPA or CERT1 or VAPB or CSNK1G2 or PPM1L or PRKD1
   Evidence: PMID 10856719
   MetaNetX MNXR96644

2438. MAR00768
   glucosylceramide pool [cytosol] → glucosylceramide pool [endoplasmic reticulum]
   Genes: CERT1
   Evidence: PMID 10856719 Closed in the default model.

2439. MAR00771
   SM pool [cytosol] → SM pool [endoplasmic reticulum]
   MetaNetX MNXR104488 Closed in the default model.

2440. MAR00966
   5(S)-HETE [cytosol] → 5(S)-HETE [endoplasmic reticulum] Closed in the default model.

2441. MAR01143
   5-oxo-6-trans-LTB4 [cytosol] ⇌ 5-oxo-6-trans-LTB4 [endoplasmic reticulum]

2442. MAR01189
   5-oxo-(6E)-12-epi-LTB4 [cytosol] ⇌ 5-oxo-(6E)-12-epi-LTB4 [endoplasmic reticulum]

2443. MAR01240
   10,11-dihydro-20-trihydroxy-LTB4 [endoplasmic reticulum] → 10,11-dihydro-20-trihydroxy-LTB4 [cytosol] Closed in the default model.

2444. MAR01252
   20-CoA-20-oxo-LTB4 [cytosol] → 20-CoA-20-oxo-LTB4 [endoplasmic reticulum] Closed in the default model.

2445. MAR01269
   10,11-dihydro-LTB4-CoA [cytosol] → 10,11-dihydro-LTB4-CoA [endoplasmic reticulum] Closed in the default model.

2446. MAR01392, EC 1.14.99.1
   2 H+ [cytosol] + prostaglandin G1 [cytosol] → H2O [endoplasmic reticulum] + prostaglandin H1 [cytosol]
   Genes: PTGS2 or PTGS1 Closed in the default model.

2447. MAR01937
   pregnenolone [cytosol] → pregnenolone [endoplasmic reticulum] Closed in the default model.

2448. MAR01998
   cortisol [cytosol] ⇌ cortisol [endoplasmic reticulum]

2449. MAR02039
   estrone [cytosol] ⇌ estrone [endoplasmic reticulum]

2450. MAR02066
   estrone-2,3-quinone [cytosol] → estrone-2,3-quinone [endoplasmic reticulum] Closed in the default model.

2451. MAR02081
   estrone-3,4-quinone [cytosol] → estrone-3,4-quinone [endoplasmic reticulum] Closed in the default model.

2452. MAR02092
   17beta-estradiol-3,4-quinone [cytosol] → 17beta-estradiol-3,4-quinone [endoplasmic reticulum] Closed in the default model.

2453. MAR02103
   17beta-estradiol-2,3-quinone [cytosol] → 17beta-estradiol-2,3-quinone [endoplasmic reticulum] Closed in the default model.

2454. MAR02554
   leukotriene B5 [cytosol] ⇌ leukotriene B5 [endoplasmic reticulum]

2455. MAR03953
   6-phospho-D-gluconate [cytosol] → 6-phospho-D-gluconate [endoplasmic reticulum] Closed in the default model.

2456. MAR04846
   AMP [cytosol] + ATP [endoplasmic reticulum] ⇌ AMP [endoplasmic reticulum] + ATP [cytosol]
   Evidence: PMID 14598172, 18406340, 9759482
   MetaNetX MNXR96124

2457. MAR04856
   glucose-6-phosphate [cytosol] → glucose-6-phosphate [endoplasmic reticulum]
   Genes: GPI or SLC37A4
   Evidence: PMID 11879177, 12062448
   KEGG R02739; MetaNetX MNXR99911, MNXR99915 Closed in the default model.

2458. MAR04876
   ribose-5-phosphate [cytosol] ⇌ ribose-5-phosphate [endoplasmic reticulum]
   MetaNetX MNXR103411

2459. MAR04877
   ribulose-5-phosphate [cytosol] ⇌ ribulose-5-phosphate [endoplasmic reticulum]
   Evidence: PMID 16756494
   MetaNetX MNXR105400

2460. MAR04878
   UDP-glucose [cytosol] → UDP-glucose [endoplasmic reticulum]
   Evidence: PMID 7050120
   MetaNetX MNXR105071 Closed in the default model.

2461. MAR04883
   H2O [cytosol] ⇌ H2O [endoplasmic reticulum]
   Evidence: PMID 3888072, 4684694
   Rhea 29670, 29667; MetaNetX MNXR98641

2462. MAR04894
   O2 [cytosol] ⇌ O2 [endoplasmic reticulum]
   MetaNetX MNXR102090

2463. MAR04906
   ADP [endoplasmic reticulum] + ATP [cytosol] → ADP [cytosol] + ATP [endoplasmic reticulum]
   Genes: NME1-NME2 or NME3 or NME4 or NME5 or NME7 or AK9 or NME6 or NME1 or NME2
   Evidence: PMID 1459, 18406340, 8132483, 14598172
   KEGG R00124; MetaNetX MNXR96123

2464. MAR04913
   CoA [cytosol] → CoA [endoplasmic reticulum]
   Evidence: PMID 14598172
   MetaNetX MNXR96815 Closed in the default model.

2465. MAR04917
   CO2 [cytosol] ⇌ CO2 [endoplasmic reticulum]
   Evidence: PMID 3888072, 911815
   MetaNetX MNXR96810

2466. MAR04941
   CMP [cytosol] → CMP [endoplasmic reticulum]
   Evidence: PMID 7325681 Closed in the default model.

2467. MAR05012
   N-acetyl-D-mannosamine [endoplasmic reticulum] → N-acetyl-D-mannosamine [extracellular]
   MetaNetX MNXR95277

2468. MAR05205
   apoA1 [cytosol] → apoA1 [endoplasmic reticulum]
   Evidence: PMID 12006608
   MetaNetX MNXR105391 Closed in the default model.

2469. MAR05245
   VLDL [endoplasmic reticulum] → VLDL [extracellular] Closed in the default model.

2470. MAR00006, EC 3.1.1.34, 3.1.1.23
   VLDL → 10385 TAG-VLDL pool + VLDL remnant  (extracellular)
   Genes: MGLL or ABHD12 or SDC1 or HSPG2 or ABHD6 or LPL or GPIHBP1 Closed in the default model.

2471. MAR00007, EC 3.1.1.34
   H2O + TAG-VLDL pool → 1,2-diacylglycerol-VLDL pool + fatty acid-VLDL pool  (extracellular)
   Genes: LPL
   KEGG R02250 Closed in the default model.

2472. MAR00008, EC 3.1.1.34
   1,2-diacylglycerol-VLDL pool + H2O → 1-acylglycerol-VLDL pool + fatty acid-VLDL pool  (extracellular)
   Genes: LPL
   KEGG R02687 Closed in the default model.

2473. MAR00009
   1-acylglycerol-VLDL pool [extracellular] → 1-acylglycerol-VLDL pool [cytosol] Closed in the default model.

2474. Triacylglycerol Transport, EC 3.1.6.2
   TAG-VLDL pool [extracellular] → TAG-VLDL pool [cytosol]
   MetaNetX MNXR104712 Closed in the default model.